2702.153 (emmamglass/bacterialvaginosis_interactions): Tryptophan metabolism
Organism: Gardnerella vaginalis
3 reactions and 3 genes.
The model file names no subsystems; reactions are grouped by the subsystem or pathway that their identifiers have in BiGG, VMH, KEGG or MetaCyc, so a group may be only a fragment of its pathway.
The model names genes by KEGG entries, such as sufl:FIL70_14010. These are probably homologs, not this organism's own genes.

reaction | equation | compartment | EC | gene rule | PMID
rxn02743_c: 2-Aminomuconate Aminohydrolase | o-Aminomuconate + H2O → NH3 + 4-Oxalocrotonate | cytosol | 3.5.99.5 | sufl:FIL70_14010 | -
rxn02084_c: Acetyl-CoA:aralkylamine N-acetyltransferase | Acetyl-CoA + Serotonin → N-Acetylserotonin + CoA + H+ | cytosol | 2.3.1.87 | sff:FOB90_08355 | -
rxn38702_c: Indole Acetamide Hydrolase | Indole-3-acetamide + H2O → Indoleacetate + NH3 | cytosol | 3.5.1.4 | lagg:B0E33_10030 | -

Genes: sufl:FIL70_14010, sff:FOB90_08355, lagg:B0E33_10030